Murein Recycling in an organism or community that the file does not name
Subsystem of NT5049 (franciscozorrilla/melanie_screen_GEMs), a genome-scale metabolic model of an organism or community that the file does not name. It holds 29 reactions and 13 genes.
The model file names no subsystems; reactions are grouped by the subsystem or pathway that their identifiers have in BiGG, VMH, KEGG or MetaCyc, so a group may be only a fragment of its pathway.

reaction | equation | compartment | EC | gene rule | PMID
ALAALAD: D-alanine-D-alanine dipeptidase | D-Alanyl-D-alanine + H2O -> 2 D-Alanine | cytosol | 3.4.13.22 | NZ_LR699004_1_1000 | -
MDDEP3pp: Murein D,D-endopeptidase (murein5px4p) (periplasm) | H2O + Two disacharide linked murein units, pentapeptide crosslinked tetrapeptide (A2pm->D-ala) (middle of chain) -> Two linked disacharide pentapeptide and tetrapeptide murein units (uncrosslinked, middle of chain) | periplasm | - | NZ_LR699004_1_1307 | -
MDDEP4pp: Murein D,D-endopeptidase (murein4px4px4p) (periplasm) | H2O + Three disacharide linked murein units (tetrapeptide crosslinked tetrapeptide (A2pm->D-ala) & tetrapeptide corsslinked tetrapeptide (A2pm->D-ala)) (middle of chain) -> Three disacharide linked murein units (tetrapeptide crosslinked tetrapeptide (A2pm->D-ala), one uncrosslinked tetrapaptide) (middle of chain) | periplasm | - | NZ_LR699004_1_1307 | -
MLTGY4pp: Murein lytic transglycosylase (murein4px4p4p) (periplasm) | Three disacharide linked murein units (tetrapeptide crosslinked tetrapeptide (A2pm->D-ala), one uncrosslinked tetrapaptide) (middle of chain) -> N-Acetyl-D-glucosamine(anhydrous)N-Acetylmuramyl-tetrapeptide + Two disacharide linked murein units, tetrapeptide corsslinked tetrapeptide (A2pm->D-ala) (middle of chain) | periplasm | - | NZ_LR699004_1_1967 or NZ_LR699004_1_2441 | -
AGM4PApp: N-Acetyl-D-glucosamine(anhydrous)N-Acetylmuramyl-tetrapeptide amidase (periplasm) | N-Acetyl-D-glucosamine(anhydrous)N-Acetylmuramyl-tetrapeptide + H2O -> L-alanine-D-glutamate-meso-2,6-diaminoheptanedioate-D-alanine + N-Acetyl-D-glucosamine(anhydrous)N-Acetylmuramic acid | periplasm | - | NZ_LR699004_1_4530 | -
AGMt2pp: GlcNAc-anhMurNAc transport in via proton symport (periplasm) | N-Acetyl-D-glucosamine(anhydrous)N-Acetylmuramic acid [periplasm] + H+ [periplasm] -> N-Acetyl-D-glucosamine(anhydrous)N-Acetylmuramic acid [cytosol] + H+ [cytosol] | several | - | NZ_LR699004_1_2918 or NZ_LR699004_1_683 | -
AGMH: N-Acetyl-D-glucosamine(anhydrous)N-Acetylmuramyl beta -1,4-N-acetylglucosaminidase | N-Acetyl-D-glucosamine(anhydrous)N-Acetylmuramic acid + H2O -> N-Acetyl-D-glucosamine + 1,6-anhydrous-N-Acetylmuramate | cytosol | - | - | -
ACGAMK: N-acetylglucosamine kinase | N-Acetyl-D-glucosamine + ATP -> N-Acetyl-D-glucosamine 6-phosphate + ADP + H+ | cytosol | 2.7.1.59 | - | -
ANHMK: 1,6-anhydrous-N-Acetylmuramate kinase | 1,6-anhydrous-N-Acetylmuramate + ATP + H2O -> N-acetylmuramate 6-phosphate + ADP + H+ | cytosol | - | - | -
AGM4Pt2pp: GlcNAc-anhMurNAc tetrapeptide transport in via proton symport (periplasm) | N-Acetyl-D-glucosamine(anhydrous)N-Acetylmuramyl-tetrapeptide [periplasm] + H+ [periplasm] -> N-Acetyl-D-glucosamine(anhydrous)N-Acetylmuramyl-tetrapeptide [cytosol] + H+ [cytosol] | several | - | NZ_LR699004_1_2918 or NZ_LR699004_1_683 | -
AGM4PA: N-Acetyl-D-glucosamine(anhydrous)N-Acetylmuramyl-tetrapeptide amidase | N-Acetyl-D-glucosamine(anhydrous)N-Acetylmuramyl-tetrapeptide + H2O -> L-alanine-D-glutamate-meso-2,6-diaminoheptanedioate-D-alanine + N-Acetyl-D-glucosamine(anhydrous)N-Acetylmuramic acid | cytosol | - | NZ_LR699004_1_4530 | -
UM4PL: UDP-N-acetylmuramate:L-alanyl-gamma-D-glutamyl-meso-diaminopimelate-D-alanine ligase | L-alanine-D-glutamate-meso-2,6-diaminoheptanedioate-D-alanine + ATP + UDP-N-acetylmuramate -> ADP + H+ + Phosphate + UDP-N-acetylmuramoyl-L-alanyl-D-gamma-glutamyl-meso-2,6-diaminopimelate-D-alanine | cytosol | - | - | -
UM4PCP: UDP-N-acetylmuramoyl-L-alanyl-D-gamma-glutamyl-meso-2,6-diaminopimelate-D-alanine L,D-carboxypeptidase | H2O + UDP-N-acetylmuramoyl-L-alanyl-D-gamma-glutamyl-meso-2,6-diaminopimelate-D-alanine -> D-Alanine + UDP-N-acetylmuramoyl-L-alanyl-D-gamma-glutamyl-meso-2,6-diaminopimelate | cytosol | - | - | -
AGM4PH: N-Acetyl-D-glucosamine(anhydrous)N-Acetylmuramyl-tetrapeptide beta -1,4-N-acetylglucosaminidase | N-Acetyl-D-glucosamine(anhydrous)N-Acetylmuramyl-tetrapeptide + H2O -> N-Acetyl-D-glucosamine + 1,6-anhydrous-N-Acetylmuramyl-tetrapeptide | cytosol | - | - | -
AM4PA: Anhydrous-N-Acetylmuramyl-tetrapeptide amidase | 1,6-anhydrous-N-Acetylmuramyl-tetrapeptide + H2O -> L-alanine-D-glutamate-meso-2,6-diaminoheptanedioate-D-alanine + 1,6-anhydrous-N-Acetylmuramate | cytosol | - | NZ_LR699004_1_4530 | -
MDDEP1pp: Murein D,D-endopeptidase (murein4px4p) (periplasm) | H2O + Two disacharide linked murein units, tetrapeptide corsslinked tetrapeptide (A2pm->D-ala) (middle of chain) -> Two linked disacharide tetrapeptide murein units (uncrosslinked, middle of chain) | periplasm | - | NZ_LR699004_1_1307 | -
MLTGY1pp: Murein lytic transglycosylase (murein4p4p) (periplasm) | Two linked disacharide tetrapeptide murein units (uncrosslinked, middle of chain) -> 2 N-Acetyl-D-glucosamine(anhydrous)N-Acetylmuramyl-tetrapeptide | periplasm | - | NZ_LR699004_1_1967 or NZ_LR699004_1_2441 | -
MLDEP1pp: Murein L,D-endopeptidase (murein3px3p) (periplasm) | H2O + Two disacharide linked murein units, tripeptide crosslinked tripeptide (A2pm->A2pm) (middle of chain) -> Two linked disacharide tripeptide murein units (uncrosslinked, middle of chain) | periplasm | - | NZ_LR699004_1_1677 or NZ_LR699004_1_1964 or NZ_LR699004_1_3748 or NZ_LR699004_1_414 or NZ_LR699004_1_479 | -
MLTGY3pp: Murein lytic transglycosylase (murein3p3p) (periplasm) | Two linked disacharide tripeptide murein units (uncrosslinked, middle of chain) -> 2 N-Acetyl-D-glucosamine(anhydrous)N-Acetylmuramyl-tripeptide | periplasm | - | NZ_LR699004_1_1967 or NZ_LR699004_1_2441 | -
AGM3PApp: N-Acetyl-D-glucosamine(anhydrous)N-Acetylmuramyl-tripeptide amidase (periplasm) | N-Acetyl-D-glucosamine(anhydrous)N-Acetylmuramyl-tripeptide + H2O -> L-alanine-D-glutamate-meso-2,6-diaminoheptanedioate + N-Acetyl-D-glucosamine(anhydrous)N-Acetylmuramic acid | periplasm | - | NZ_LR699004_1_4530 | -
AGM3Pt2pp: GlcNAc-anhMurNAc tripeptide transport in via proton symport (periplasm) | N-Acetyl-D-glucosamine(anhydrous)N-Acetylmuramyl-tripeptide [periplasm] + H+ [periplasm] -> N-Acetyl-D-glucosamine(anhydrous)N-Acetylmuramyl-tripeptide [cytosol] + H+ [cytosol] | several | - | NZ_LR699004_1_2918 or NZ_LR699004_1_683 | -
AGM3PA: N-Acetyl-D-glucosamine(anhydrous)N-Acetylmuramyl-tripeptide amidase | N-Acetyl-D-glucosamine(anhydrous)N-Acetylmuramyl-tripeptide + H2O -> L-alanine-D-glutamate-meso-2,6-diaminoheptanedioate + N-Acetyl-D-glucosamine(anhydrous)N-Acetylmuramic acid | cytosol | - | NZ_LR699004_1_4530 | -
LADGMDH: L-alanyl-gamma-D-glutamyl-meso-diaminopimelate hydrolase | L-alanine-D-glutamate-meso-2,6-diaminoheptanedioate + H2O -> Meso-2,6-Diaminoheptanedioate + L-alanine-D-glutamate | cytosol | - | - | -
ALAGLUE: L-alanyl-gamma-glutamate epimerase | L-alanine-D-glutamate <-> L-alanine-L-glutamate | cytosol | 5.1.1.20 | - | -
LALGP: L-alanyl-gamma-L-glutamate peptidase | L-alanine-L-glutamate + H2O -> L-Alanine + L-Glutamate | cytosol | 3.4.13.18 | NZ_LR699004_1_1981 | -
AGM3PH: N-Acetyl-D-glucosamine(anhydrous)N-Acetylmuramyl-tripeptide beta -1,4-N-acetylglucosaminidase | N-Acetyl-D-glucosamine(anhydrous)N-Acetylmuramyl-tripeptide + H2O -> N-Acetyl-D-glucosamine + 1,6-anhydrous-N-Acetylmuramyl-tripeptide | cytosol | - | - | -
AM3PA: Anhydrous-N-Acetylmuramyl-tripeptide amidase | 1,6-anhydrous-N-Acetylmuramyl-tripeptide + H2O -> L-alanine-D-glutamate-meso-2,6-diaminoheptanedioate + 1,6-anhydrous-N-Acetylmuramate | cytosol | - | NZ_LR699004_1_4530 | -
MLDEP2pp: Murein L,D-endopeptidase (murein5px3p) (periplasm) | H2O + Two disacharide linked murein units, pentapeptide corsslinked tripeptide (A2pm->A2pm) (middle of chain) -> Two linked disacharide pentapeptide and tripeptide murein units (uncrosslinked, middle of chain) | periplasm | - | NZ_LR699004_1_1677 or NZ_LR699004_1_1964 or NZ_LR699004_1_3748 or NZ_LR699004_1_414 or NZ_LR699004_1_479 | -
MLTGY2pp: Murein lytic transglycosylase (murein4p3p) (periplasm) | Two linked disacharide tetrapeptide and tripeptide murein units (uncrosslinked, middle of chain) -> N-Acetyl-D-glucosamine(anhydrous)N-Acetylmuramyl-tripeptide + N-Acetyl-D-glucosamine(anhydrous)N-Acetylmuramyl-tetrapeptide | periplasm | - | NZ_LR699004_1_1967 or NZ_LR699004_1_2441 | -